Organism: Bos taurus
Category: Metabolic

## Steps
1. NADH + Dihydroxyacetone phosphate + Hydrogen Ion => NAD + Glycerol 3-phosphate; catalyst: Glycerol-3-phosphate dehydrogenase [NAD(+)], cytoplasmic (GPD1)
2. Isodocosanoyl-CoA + Glycerol 3-phosphate => Coenzyme A + LPA(i-22:0/0:0); catalyst: Dihydroxyacetone phosphate acyltransferase (GNPAT)
3. Transport: LPA(i-22:0/0:0) [Mitochondrial Outer Membrane] => LPA(i-22:0/0:0) [Endoplasmic Reticulum Membrane]
4. LPA(i-22:0/0:0) + Palmityl-CoA => Coenzyme A + PA(i-22:0/16:0); catalyst: 1-acyl-sn-glycerol-3-phosphate acyltransferase alpha (AGPAT1)
5. Water + PA(i-22:0/16:0) => DG(i-22:0/16:0/0:0) + Phosphate; catalyst: Lipin 1 (LPIN1)
6. DG(i-22:0/16:0/0:0) + Isotetradecanoyl-CoA => Coenzyme A + TG(i-22:0/16:0/i-14:0); catalyst: Diacylglycerol O-acyltransferase 1 (DGAT1)

## Linked pathways
Glycolysis via Dihydroxyacetone phosphate

## Proteins
Glycerol-3-phosphate dehydrogenase [NAD(+)], cytoplasmic (GPD1, Q5EA88); Dihydroxyacetone phosphate acyltransferase (GNPAT, A4IF87); Lipin 1 (LPIN1, E1BPE8); Diacylglycerol O-acyltransferase 1 (DGAT1, Q8MK44); 1-acyl-sn-glycerol-3-phosphate acyltransferase alpha (AGPAT1, Q95JH2)

## Metabolites
Coenzyme A; DG(i-22:0/16:0/0:0); Dihydroxyacetone phosphate; Glycerol 3-phosphate; Hydrogen Ion; Isodocosanoyl-CoA; Isotetradecanoyl-CoA; LPA(i-22:0/0:0); NAD; NADH; PA(i-22:0/16:0); Palmityl-CoA; Phosphate; TG(i-22:0/16:0/i-14:0); Water

## Description
A triglyceride (TG, triacylglycerol, TAG, or triacylglyceride) is an ester derived from glycerol and three fatty acids. Triglycerides are the main constituents of body fat in humans and other animals, as well as vegetable fat. They are also present in the blood to enable the bidirectional transference of adipose fat and blood glucose from the liver, and are a major component of human skin oils (Wikipedia). De novo biosynthesis of triglycerides is also known as the phosphatidic acid pathway, and it is mainly associated with the liver and adipose tissue. All membrane-localized enzymes are coloured dark green in the image. First, dihydroxyacetone phosphate (or glycerone phosphate) from glycolysis is used by the cytosolic enzyme glycerol-3-phosphate dehydrogenase [NAD(+)] to synthesize sn-glycerol 3-phosphate. Second, the mitochondrial outer membrane enzyme glycerol-3-phosphate acyltransferase esterifies an acyl-group to the sn-1 position of sn-glycerol 3-phosphate to form 1-acyl-sn-glycerol 3-phosphate (lysophosphatidic acid or LPA). The next three steps are localized to the endoplasmic reticulum membrane. The enzyme 1-acyl-sn-glycerol-3-phosphate acyltransferase converts LPA into phosphatidic acid (1,2-diacyl-sn-glycerol 3-phosphate) by esterifying an acyl-group to the sn-2 position of the glycerol backbone. Next, magnesium-dependent phosphatidate phosphatase catalyzes the conversion of phosphatidic acid into diacylglycerol. Last, the enzyme diacylglycerol O-acyltransferase synthesizes triacylglycerol from diacylglycerol and a fatty acyl-CoA.

Pathway: De Novo Triacylglycerol Biosynthesis TG(i-22:0/16:0/i-14:0) (SMP0111560, PW112603)